Cell Envelope Biosynthesis in Thermus thermophilus HB8
Subsystem of No description (dengxiao01/model_contorl), a genome-scale metabolic model of Thermus thermophilus HB8. It holds 8 reactions and 7 genes.
The model file names no subsystems; reactions are grouped by the subsystem or pathway that their identifiers have in BiGG, VMH, KEGG or MetaCyc, so a group may be only a fragment of its pathway.

1. mnxr100288, EC 5.1.1.3
   D-glutamate <=> L-glutamate  (generic compartment 1)
   Genes: murI;TTHA1643

2. mnxr144996, EC 2.6.1.16
   alpha-D-glucosamine 6-phosphate + L-glutamate <=> beta-D-fructose 6-phosphate + L-glutamine  (generic compartment 1)
   Genes: glmS;TTHA1896

3. mnxr152004, EC 1.1.1.158, 1.3.1.98
   UDP-N-acetyl-alpha-D-muramate + NADP(+) <=> H(+) + UDP-N-acetyl-3-O-(1-carboxyvinyl)-alpha-D-glucosamine + NADPH  (generic compartment 1)
   Genes: murB;TTHA1086

4. mnxr146653, EC 2.5.1.7
   UDP-N-acetyl-alpha-D-glucosamine + phosphoenolpyruvate <=> UDP-N-acetyl-3-O-(1-carboxyvinyl)-alpha-D-glucosamine + phosphate  (generic compartment 1)
   Genes: murA;TTHA0140

5. mnxr188639, EC 5.4.2.10
   alpha-D-glucosamine 6-phosphate <=> alpha-D-glucosamine 1-phosphate  (generic compartment 1)
   Genes: glmM;TTHA1056

6. mnxr109490, EC 2.3.1.157, 2.3.1.4
   acetyl-CoA + alpha-D-glucosamine 1-phosphate <=> N-acetyl-alpha-D-glucosamine 1-phosphate + H(+) + CoA  (generic compartment 1)
   Genes: glmU;TTHA0385

7. mnxr106519, EC 2.7.7.23
   UTP + N-acetyl-alpha-D-glucosamine 1-phosphate + H(+) <=> UDP-N-acetyl-alpha-D-glucosamine + diphosphate  (generic compartment 1)
   Genes: glmU;TTHA0385

8. mnxr190644, EC 6.3.2.4
   D-alanyl-D-alanine + H(+) + ADP + phosphate <=> 2 D-alanine + ATP  (generic compartment 1)
   Genes: ddl;TTHA1587

Genes: murI;TTHA1643, glmU;TTHA0385, glmS;TTHA1896, murA;TTHA0140, murB;TTHA1086, glmM;TTHA1056, ddl;TTHA1587